Pathway: ABC transporters - Mycoplasma sp. 1654_15
KEGG pathway mycp02010
Organism: Mycoplasma sp. 1654_15 (Prokaryotes > Bacteria > Mycoplasmatota > Mycoplasma)
Genes are placed on KEGG's reference pathway by orthology. The organism may not use every step.
Only part of this genome's gene assignments is listed here.
Class: Environmental Information Processing > Membrane transport

The ATP-binding cassette (ABC) transporters form one of the largest known protein families, and are widespread in bacteria, archaea, and eukaryotes. They couple ATP hydrolysis to active transport of a wide variety of substrates such as ions, sugars, lipids, sterols, peptides, proteins, and drugs. The structure of a prokaryotic ABC transporter usually consists of three components; typically two integral membrane proteins each having six transmembrane segments, two peripheral proteins that bind and hydrolyze ATP, and a periplasmic (or lipoprotein) substrate-binding protein. Many of the genes for the three components form operons as in fact observed in many bacterial and archaeal genomes. On the other hand, in a typical eukaryotic ABC transporter, the membrane spanning protein and the ATP-binding protein are fused, forming a multi-domain protein with the membrane-spanning domain (MSD) and the nucleotide-binding domain (NBD).

## Interactions and regulation (reference wiring, genes placed by orthology)
- Oligopeptide is linked to the complex of HF996_00285 [oppD] + HF996_02005 [oppC] (relation type not given).

## Genes
- HF996_02005: ABC transporter permease [K15582]
- HF996_00285: ABC transporter ATP-binding protein [K15583]
